One subsystem of 148942.549 (emmamglass/Bacterial_Pathogens_GENRE_Database), a genome-scale metabolic model of Streptococcus equi subsp. equi: 11 reactions and 18 genes.
The model file names no subsystems; reactions are grouped by the subsystem or pathway that their identifiers have in BiGG, VMH, KEGG or MetaCyc, so a group may be only a fragment of its pathway.
Identifiers like cpy:Cphy_1337 are KEGG genes, often of other species, which seem to stand in for this genome's matching genes.

- Bactoprenyl diphosphate → Undecaprenyl-diphospho-N-acetylmuramoyl--N-acetylglucosamine-L-ala-D-glu-meso-2-6-diaminopimeloyl-D-ala-D-ala in the cytosol. [Poly-N-Acetyl-D-Glucosaminyl-(1->4)-(N-Acetyl-D-Muramoylpentapeptide)]-Diphosphoundecaprenol:[N-Acetyl-D-Glucosaminyl-(1->4)-N-Acetyl-D-Muramoylpentapeptide]-Diphosphoundecaprenol Polysaccharidetransferase (EC 2.4.1.129), encoded by cpy:Cphy_1337 or aci:ACIAD2234 or salj:SMD11_3465 or aug:URS_2323 or nja:NSJP_0442 or cah:CAETHG_2430.
- Undecaprenyl-diphospho-N-acetylmuramoyl-L-alanyl-D-glutamyl-meso-2-6-diaminopimeloyl-D-alanyl-D-alanine + UDP-N-acetylglucosamine ⇌ Undecaprenyl-diphospho-N-acetylmuramoyl--N-acetylglucosamine-L-ala-D-glu-meso-2-6-diaminopimeloyl-D-ala-D-ala + UDP in the cytosol. Udp-N-Acetyl-D-Glucosamine:Undecaprenyl-Diphospho-N-Acetylmuramoyl-L-Alanyl-Gamma-D-Glutamyl-Meso-2,6-Diaminopimeloyl-D-Alanyl-D-Alanine 4-Beta-N-Acetylglucosaminlytransferase (EC 2.4.1.227), encoded by sez:Sez_0592.
- UDP-N-acetylmuramoyl-L-alanyl-D-glutamate + ATP + L-Lysine → UDP-N-acetylmuramoyl-L-alanyl-D-glutamyl-L-lysine + ADP + Phosphate + H+ in the cytosol. Udp-N-Acetylmuramoyl-L-Alanyl-D-Glutamate:L-Lysine Gamma-Ligase (Adp-Forming) (EC 6.3.2.7), encoded by sez:Sez_1617.
- UDP-N-acetylmuramoyl-L-alanyl-D-glutamyl-L-lysine + ATP + Ala-Ala ⇌ UDP-N-acetylmuramoyl-L-alanyl-D-glutamyl-L-lysyl-D-alanyl-D-alanine + ADP + Phosphate + H+ in the cytosol. Udp-N-Acetylmuramoyl-L-Alanyl-D-Glutamyl-L-Lysine:Alanyl-D-Alanine Ligase (Adp-Forming) (EC 6.3.2.10), encoded by slac:SKTS_14590 or seq:SZO_13540 or halk:CUU95_12670.
- Bactoprenyl diphosphate + H2O → Phosphate + 2 H+ + Undecaprenylphosphate in the cytosol. Undecaprenyl-diphosphate phosphohydrolase (EC 3.6.1.27), encoded by seu:SEQ_1933 or seq:SZO_03430.
- UDPMurAc(oyl-L-Ala-D-gamma-Glu-L-Lys-D-Ala-D-Ala) + Undecaprenylphosphate ⇌ MurAc(oyl-L-Ala-D-gamma-Glu-L-Lys-D-Ala-D-Ala)-diphospho- undecaprenol + UMP in the cytosol. Udpmurac(Oyl-L-Ala-D-Gamma-Glu-L-Lys-D-Ala-D-Ala):Undecaprenyl-Phosphate Phospho-N-Acetylmuramoyl-Pentapeptide-Transferase (EC 2.7.8.13), encoded by sezo:SeseC_02125.
- Undecaprenylphosphate + UDP-N-acetylmuramoyl-L-alanyl-D-glutamyl-6-carboxy-L-lysyl-D-alanyl- D-alanine ⇌ UMP + Undecaprenyl-diphospho-N-acetylmuramoyl-L-alanyl-D-glutamyl-meso-2-6-diaminopimeloyl-D-alanyl-D-alanine in the cytosol. Udp-N-Acetylmuramoyl-L-Alanyl-Gamma-D-Glutamyl-Meso-2,6-Diaminopimeloyl-D-Alanyl-D-Alanine:Undecaprenyl-Phosphate Phospho-N-Acetylmuramoyl-Pentapeptide-Transferase (EC 2.7.8.13), encoded by sezo:SeseC_02125.
- MurAc(oyl-L-Ala-D-gamma-Glu-L-Lys-D-Ala-D-Ala)-diphospho- undecaprenol + UDP-N-acetylglucosamine ⇌ Undecaprenyl-diphospho-N-acetylmuramoyl-(N-acetylglucosamine)-L-alanyl-gamma-D-glutamyl-L-lysyl-D-alanyl-D-alanine + UDP in the cytosol. Udp-N-Acetyl-D-Glucosamine:N-Acetyl-Alpha-D-Muramyl(Oyl-L-Ala-Gamma-D-Glu-L-Lys-D-Ala-D-Ala)-Diphosphoundecaprenol 4-Beta-N-Acetylglucosaminlytransferase (EC 2.4.1.227), encoded by sez:Sez_0592.
- Undecaprenyl-diphospho-N-acetylmuramoyl-(N-acetylglucosamine)-L-alanyl-gamma-D-glutamyl-L-lysyl-D-alanyl-D-alanine + L-Alanyl-tRNA ⇌ Undecaprenyl-diphospho-N-acetylmuramoyl-(N-acetylglucosamine)-L-alanyl-gamma-D-glutamyl-L-lysyl-(L-alanyl)-D-alanyl-D-alanine + H+ + tRNA(Ala) in the cytosol. L-alanyl-tRNA:undecaprenyl-diphospho-N-acetylmuramoyl-(N-acetylglucosamine)-L-alanyl-gamma-D-glutamyl-L-lysyl-D-alanyl-D-alanine N6-alanyltransferase (EC 2.3.2.10), encoded by seu:SEQ_1501 or sez:Sez_1015.
- L-Alanyl-tRNA + Undecaprenyl-diphospho-N-acetylmuramoyl-(N-acetylglucosamine)-L-alanyl-gamma-D-glutamyl-L-lysyl-(L-alanyl)-D-alanyl-D-alanine ⇌ Undecaprenyl-diphospho-N-acetylmuramoyl-(N-acetylglucosamine)-L-alanyl-gamma-D-glutamyl-L-lysyl-(L-alanyl-L-alanyl)-D-alanyl-D-alanine + tRNA(Ala) + H+ in the cytosol. L-alanyl-tRNA:undecaprenyl-diphospho-N-acetylmuramoyl-(N-acetylglucosamine)-L-alanyl-gamma-D-glutamyl-L-lysyl-(L-alanyl)-D-alanyl-D-alanine alanyltransferase (EC 2.3.2.-), encoded by sezo:SeseC_01705.
- Undecaprenol + ATP → ADP + H+ + Undecaprenylphosphate in the cytosol. ATP:undecaprenol phosphotransferase (EC 2.7.1.66), encoded by sez:Sez_1442.

Subsystem: Peptidoglycan biosynthesis